# Cardiolipin Biosynthesis CL(i-13:0/i-22:0/i-16:0/a-15:0)[rac] (SMP0491437)

Organism: Homo sapiens
Category: Metabolite Pathway / Metabolic

## Reactions among these elements
1. Dihydroxyacetone phosphate + NADH => Glycerol 3-phosphate + NAD; catalyst: Glycerol-3-phosphate dehydrogenase [NAD(+)], cytoplasmic (GPD1)
2. Isotridecanoyl-CoA + Glycerol 3-phosphate => Coenzyme A + LysoPA(i-13:0/0:0); catalyst: Glycerol-3-phosphate acyltransferase (GPAM)
3. LysoPA(i-13:0/0:0) + Isodocosanoyl-CoA => PA(i-13:0/i-22:0) + Coenzyme A; catalyst: 1-Acyl-sn-glycerol-3-phosphate acyltransferase epsilon (AGPAT5)
4. Cytidine triphosphate + PA(i-13:0/i-22:0) => Pyrophosphate + CDP-DG(i-13:0/i-22:0); catalyst: Phosphatidate cytidylyltransferase 2 (CDS2)
5. CDP-DG(i-13:0/i-22:0) + Glycerol 3-phosphate => PGP(i-13:0/i-22:0) + Cytidine monophosphate; catalyst: CDP-diacylglycerol--glycerol-3-phosphate 3-phosphatidyltransferase, mitochondrial (PGS1)

## Proteins
Glycerol-3-phosphate dehydrogenase [NAD(+)], cytoplasmic (GPD1, P21695); 1-Acyl-sn-glycerol-3-phosphate acyltransferase epsilon (AGPAT5, Q9NUQ2); Phosphatidate cytidylyltransferase 2 (CDS2, O95674); CDP-diacylglycerol--glycerol-3-phosphate 3-phosphatidyltransferase, mitochondrial (PGS1, Q32NB8); Phosphatidylglycerophosphatase and protein-tyrosine phosphatase 1 (PTPMT1, Q8WUK0); Cardiolipin synthase (CRLS1, Q9UJA2); Glycerol-3-phosphate acyltransferase

## Genes in the diagram
GPAM

## Metabolites
CDP-DG(i-13:0/i-22:0); CDP-DG(i-16:0/a-15:0); Coenzyme A; Cytidine monophosphate; Cytidine triphosphate; Dihydroxyacetone phosphate; Glycerol 3-phosphate; Hydrogen Ion; Isodocosanoyl-CoA; Isotridecanoyl-CoA; LysoPA(i-13:0/0:0); NAD; NADH; PA(i-13:0/i-22:0); PG(16:0/16:0); PGP(i-13:0/i-22:0); Phosphate; Pyrophosphate; Water

## Summary
Cardiolipin (CL) is an important component of the inner mitochondrial membrane where it constitutes about 20% of the total lipid composition. It is essential for the optimal function of numerous enzymes that are involved in mitochondrial energy metabolism (Wikipedia). Cardiolipin biosynthesis occurs mainly in the mitochondria, but there also exists an alternative synthesis route for CDP-diacylglycerol that takes place in the endoplasmic reticulum. This second route may supplement this pathway. All membrane-localized enzymes are coloured dark green in the image. First, dihydroxyacetone phosphate (or glycerone phosphate) from glycolysis is used by the cytosolic enzyme glycerol-3-phosphate dehydrogenase [NAD(+)] to synthesize sn-glycerol 3-phosphate. Second, the mitochondrial outer membrane enzyme glycerol-3-phosphate acyltransferase esterifies an acyl-group to the sn-1 position of sn-glycerol 3-phosphate to form 1-acyl-sn-glycerol 3-phosphate (lysophosphatidic acid or LPA). Third, the enzyme 1-acyl-sn-glycerol-3-phosphate acyltransferase converts LPA into phosphatidic acid (PA or 1,2-diacyl-sn-glycerol 3-phosphate) by esterifying an acyl-group to the sn-2 position of the glycerol backbone. PA is then transferred to the inner mitochondrial membrane to continue cardiolipin synthesis. Fourth, magnesium-dependent phosphatidate cytidylyltransferase catalyzes the conversion of PA into CDP-diacylglycerol. Fifth, CDP-diacylglycerol--glycerol-3-phosphate 3-phosphatidyltransferase synthesizes phosphatidylglycerophosphate (PGP). Sixth, phosphatidylglycerophosphatase and protein-tyrosine phosphatase dephosphorylates PGP to form phosphatidylglycerol (PG). Last, cardiolipin synthase catalyzes the synthesis of cardiolipin by transferring a phosphatidyl group from a second CDP-diacylglycerol to PG. It requires a divalent metal cation cofactor.

## References
PMID 16678169, PMID 21173190, PMID 22409430, PMID 18238778, PMID 24549054, PMID 7772607, PMID 14702039, PMID 17974005